One subsystem of AGORA2 Staphylococcus epidermidis NIHLM021, a genome-scale metabolic model of Staphylococcus epidermidis NIHLM021, version 2.01: 30 reactions and 52 genes.

- Ethanol + NAD+ ⇌ Acetaldehyde + H+ + NADH in the cytosol. alcohol dehydrogenase (ethanol) (EC 1.1.1.1, 1.1.1.71), encoded by (HMPREF9982_RS00750 or HMPREF9982_RS04305 or WP_001829310.1 or WP_002484496.1) or (HMPREF9982_RS04305 or HMPREF9982_RS00750 or WP_001829310.1 or WP_002484496.1).
- Acetaldehyde + H2O + NAD+ → Acetate + 2 H+ + NADH in the cytosol. Aldehyde Dehydrogenase (Acetaldehyde, NAD) (EC 1.2.1.3, 1.2.1.5), encoded by EQW00_RS04095 or WP_002469543.1 or HMPREF9982_RS02055 or HMPREF9982_RS03300 or WP_002456688.1 or EQW00_RS04705.
- Acetate + ATP + CoA → Acetyl-CoA + AMP + Diphosphate in the cytosol. Acetyl Coenzyme A Synthetase (EC 6.2.1.1), no gene assigned.
- S-Acetyldihydrolipoamide + CoA ⇌ Acetyl-CoA + dihydrolipoamide in the cytosol. pyruvate dehydrogenase (dihydrolipoamide) reversible (EC 2.3.1.12), encoded by HMPREF9982_RS09780 or HMPREF9982_RS01830.
- dihydrolipoamide + NAD+ → H+ + lipoamide + NADH in the cytosol. pyruvate dehydrogenase (dihydrolipoamide dehydrogenase) (EC 1.8.1.4), encoded by HMPREF9982_RS07440 or merA or HMPREF9982_RS09775 or HMPREF9982_RS01815 or HMPREF9982_RS00700.
- D-Glyceraldehyde + H2O + NAD+ → D-glycerate + 2 H+ + NADH in the cytosol. aldehyde dehydrogenase D glyceraldehyde NAD, encoded by EQW00_RS04095 or HMPREF9982_RS02055 or WP_002469543.1 or HMPREF9982_RS03300 or WP_002456688.1 or EQW00_RS04705.
- D-Glycerate 2-phosphate ⇌ H2O + Phosphoenolpyruvate in the cytosol. Enolase (EC 4.2.1.11), encoded by 979212.3.1468_3.peg.
- ADP + H+ + Phosphoenolpyruvate → ATP + Pyruvate in the cytosol. Pyruvate Kinase (EC 2.7.1.40), encoded by 979212.3.1392_36.peg.
- L-lactate + NAD+ ⇌ H+ + NADH + Pyruvate in the cytosol. L-Lactate Dehydrogenase (EC 1.1.1.27), encoded by (EQW00_RS01975 or HMPREF9982_RS05955) or (HMPREF9982_RS05955 or EQW00_RS01975).
- ATP + phosphate + Pyruvate → AMP + H+ + Phosphoenolpyruvate + Diphosphate in the cytosol. Pyruvate,phosphate dikinase. (EC 2.7.9.1), encoded by ppdK or HMPREF9982_RS05895.
- ATP + D-Fructose 1-phosphate → ADP + D-Fructose 1,6-bisphosphate + H+ in the cytosol. fructose-1-phosphate kinase (EC 2.7.1.56), encoded by (HMPREF9982_RS10505 or pfkB) and (HMPREF9982_RS05270 or WP_001829786.1).
- D-Fructose 1,6-bisphosphate ⇌ Dihydroxyacetone phosphate + Glyceraldehyde 3-phosphate in the cytosol. Fructose-Bisphosphate Aldolase (EC 4.1.2.13), encoded by 979212.3.1171_4.peg or 979212.3.2191_5.peg.
- Dihydroxyacetone phosphate ⇌ Glyceraldehyde 3-phosphate in the cytosol. Triose-Phosphate Isomerase (EC 5.3.1.1), encoded by 979212.3.1470_45.peg.
- Glyceraldehyde 3-phosphate + NAD+ + phosphate ⇌ 3-Phospho-D-glyceroyl phosphate + H+ + NADH in the cytosol. Glyceraldehyde-3-Phosphate Dehydrogenase (EC 1.2.1.12, 1.2.1.59), no gene assigned.
- 3-Phospho-D-glyceroyl phosphate + H2O → 3-Phospho-D-glycerate + H+ + phosphate in the cytosol. Acylphosphatase (EC 3.6.1.7), encoded by HMPREF9982_RS04065.
- 3-Phospho-D-glycerate + ATP ⇌ 3-Phospho-D-glyceroyl phosphate + ADP in the cytosol. Phosphoglycerate Kinase (EC 2.7.2.3), encoded by 979212.3.1471_30.peg.
- 3-Phospho-D-glyceroyl phosphate ⇌ 2,3-bisphosphonato-D-glycerate(5-) + H+ in the cytosol. Diphosphoglyceromutase (EC 5.4.2.4), encoded by HMPREF9982_RS06390.
- Glyceraldehyde 3-phosphate + NADP+ + phosphate ⇌ 3-Phospho-D-glyceroyl phosphate + H+ + NADPH in the cytosol. D-Glyceraldehyde-3-phosphate:NADP+ oxidoreductase(phosphorylating) (EC 1.2.1.13, 1.2.1.59), encoded by 979212.3.1382_15.peg or 979212.3.1731_12.peg.
- D-Glycerate 2-phosphate ⇌ 3-Phospho-D-glycerate in the cytosol. Phosphoglycerate Mutase (EC 5.4.2.1, 5.4.2.11, 5.4.2.12), encoded by 979212.3.1026_33.peg or 979212.3.1469_34.peg.
- D-Fructose 1,6-bisphosphate + H2O → D-Fructose 6-phosphate + phosphate in the cytosol. Fructose-Bisphosphatase (EC 3.1.3.11), encoded by 979212.3.1093_9.peg.
- beta-D-glucose 6-phosphate ⇌ D-Fructose 6-phosphate in the cytosol. beta-D-Glucose 6-phosphate ketol-isomerase (EC 5.3.1.9), encoded by EQW00_RS09345 or HMPREF9982_RS09510.
- ATP + D-Fructose 6-phosphate → ADP + D-Fructose 1,6-bisphosphate + H+ in the cytosol. Phosphofructokinase (EC 2.7.1.11), encoded by 979212.3.1393_22.peg.
- D-Glucose 6-phosphate ⇌ D-Fructose 6-phosphate in the cytosol. Glucose-6-Phosphate Isomerase (EC 5.3.1.9), encoded by 979212.3.435_27.peg.
- beta D-glucose ⇌ D-glucose in the cytosol. aldose 1-epimerase (glucose), reversible (EC 5.1.3.3), encoded by HMPREF9982_RS06945.
- ATP + D-glucose → ADP + D-Glucose 6-phosphate + H+ in the cytosol. Hexokinase (D-Glucose:ATP) (EC 2.7.1.1, 2.7.1.2), encoded by EQW00_RS06515 or HMPREF9982_RS07275.
- D-Glucose 6-phosphate ⇌ beta-D-glucose 6-phosphate in the cytosol. alpha-D-Glucose 6-phosphate ketol-isomerase (EC 5.3.1.9), encoded by EQW00_RS09345 or HMPREF9982_RS09510.
- D-Glucose 1-phosphate ⇌ D-Glucose 6-phosphate in the cytosol. Phosphoglucomutase (EC 5.4.2.2, 5.4.2.5, 5.4.2.8), encoded by WP_002456673.1.
- ATP + beta D-glucose → ADP + beta-D-glucose 6-phosphate + H+ in the cytosol. ATPD-glucose 6-phosphotransferase (EC 2.7.1.1), encoded by HMPREF9982_RS07275 or EQW00_RS06515.
- 3-Phospho-D-erythronate ⇌ H2O + Phosphoenol-4-deoxy-3-tetrulosonate in the cytosol. 3-Phospho-D-erythronate hydro-lyase, encoded by WP_002486229.1 or HMPREF9982_RS08935.
- ATP + D-Tagatose 6-phosphate → ADP + H+ + D-Tagatose 1,6-biphosphate in the cytosol. Phosphofructokinase (EC 2.7.1.11), encoded by ((WP_001829786.1 or HMPREF9982_RS05270) and (HMPREF9982_RS10505 or pfkB)) or HMPREF9982_RS04915 or (HMPREF9982_RS02970 or EQW00_RS11005 or HMPREF9982_RS02965).

Subsystem: Glycolysis/gluconeogenesis